Pentose phosphate pathway in Homo sapiens
Subsystem of blankName (QuantitativeBiology/ai-hackathon-humangem), a genome-scale metabolic model of Homo sapiens. It holds 26 reactions and 27 genes.

1. D-ribose-5-phosphate aldose-ketose-isomerase, EC 5.3.1.6
   ribose-5-phosphate <=> ribulose-5-phosphate  (endoplasmic reticulum)
   Genes: RPIA
   Evidence: PMID 14690456, 14988808, 15234337, 2843500
   Rhea 14657; KEGG R01056; MetaNetX MNXR104084, MNXR106809

2. D-Ribose 1,5-phosphomutase, EC 5.4.2.2, 5.4.2.7
   ribose-1-phosphate <=> ribose-5-phosphate  (cytosol)
   Genes: PGM2
   Evidence: PMID 14953458, 3023765, 5769188, 8050998
   Rhea 18793; KEGG R01057; MetaNetX MNXR103115, MNXR106810

3. ATP:D-ribose-5-phosphate diphosphotransferase, EC 2.7.6.1
   ATP + ribose-5-phosphate => AMP + H+ + PRPP  (cytosol)
   Genes: PRPS2 or PRPS1 or PRPS1L1
   Evidence: PMID 11101685, 7572345
   Rhea 15609; KEGG R01049; MetaNetX MNXR103215, MNXR106802

4. ATP:D-ribose 5-phosphotransferase, EC 2.7.1.15
   ADP + H+ + ribose-5-phosphate <=> ATP + ribose  (cytosol)
   Genes: RBKS
   Evidence: PMID 13295274, 17618002
   Rhea 13697; KEGG R01051; MetaNetX MNXR103431, MNXR106804

5. MAR04841, EC 1.2.1.5
   H+ + NADH + ribose <=> NAD+ + ribitol  (cytosol)
   Genes: ALDH3B1 or ALDH3A1 or ALDH3B2 or ALDH1A3
   Evidence: PMID 15234337
   MetaNetX MNXR105388

6. D-ribose-5-phosphate aldose-ketose-isomerase, EC 5.3.1.6
   ribose-5-phosphate <=> ribulose-5-phosphate  (cytosol)
   Genes: RPIA
   Evidence: PMID 14690456, 14988808, 15234337, 2843500
   Rhea 14657; KEGG R01056; MetaNetX MNXR104084, MNXR106809

7. D-Ribulose-5-phosphate 3-epimerase, EC 5.1.3.1
   D-xylulose-5-phosphate <=> ribulose-5-phosphate  (cytosol)
   Genes: RPE or RPEL1
   Evidence: PMID 15234337, 234468, 2843500
   Rhea 13677; KEGG R01529; MetaNetX MNXR104083

8. sedoheptulose-7-phosphate:D-glyceraldehyde-3-phosphate glycolaldehyde transferase, EC 2.2.1.1
   D-xylulose-5-phosphate + ribose-5-phosphate <=> D-glyceraldehyde 3-phosphate + sedoheptulose-7-phosphate  (cytosol)
   Genes: TKTL1 or TKTL2 or TKT
   Evidence: PMID 13385248, 2495942
   Rhea 10508; KEGG R01641; MetaNetX MNXR104868, MNXR107105

9. 2-deoxy-D-ribose-5-phosphate acetaldehyde-lyase (D-glyceraldehyde-3-phosphate-forming), EC 4.1.2.4
   2-deoxy-D-ribose-5-phosphate <=> acetaldehyde + D-glyceraldehyde 3-phosphate  (cytosol)
   Genes: DERA
   Evidence: PMID 4989681, 9226884
   Rhea 12821; KEGG R01066; MetaNetX MNXR97787

10. D-Fructose 6-phosphate:D-glyceraldehyde-3-phosphate glycolaldehyde transferase, EC 2.2.1.1
   D-xylulose-5-phosphate + erythrose-4-phosphate <=> fructose-6-phosphate + D-glyceraldehyde 3-phosphate  (cytosol)
   Genes: TKTL1 or TKTL2 or TKT
   Evidence: PMID 234468, 2495942, 2843500, 3089282, 5141430, 7115375, 7154948, 9924800
   KEGG R01067; MetaNetX MNXR104869, MNXR106812

11. sedoheptulose-7-phosphate:D-glyceraldehyde-3-phosphate glyceronetransferase, EC 2.2.1.2
   D-glyceraldehyde 3-phosphate + sedoheptulose-7-phosphate <=> erythrose-4-phosphate + fructose-6-phosphate  (cytosol)
   Genes: TALDO1
   Evidence: PMID 8549825
   KEGG R08575; MetaNetX MNXR104715

12. ATP:Sedoheptulose 7-phosphate 1-phosphotransferase, EC 2.7.1.11
   ATP + sedoheptulose-7-phosphate => ADP + H+ + sedoheptulose-1,7-bisphosphate  (cytosol)
   Genes: PFKP or PFKL or PFKM
   Evidence: PMID 4084320, 4272358
   Rhea 31443; KEGG R01843; MetaNetX MNXR102510, MNXR105338

13. ATP:sedoheptulose 7-phosphate, EC 2.7.1.14
   ATP + sedoheptulose <=> ADP + H+ + sedoheptulose-7-phosphate  (cytosol)
   Genes: SHPK
   Rhea 23844; KEGG R01844; MetaNetX MNXR107202

14. ATP:sedoheptulose 1-phosphotransferase, EC 2.7.1.3
   ATP + sedoheptulose <=> ADP + H+ + sedoheptulose-1-phosphate  (cytosol)
   Genes: KHK
   KEGG R03819; MetaNetX MNXR108451

15. 2-deoxy-D-ribose 1-phosphate 1,5-phosphomutase, EC 5.4.2.7
   2-deoxy-D-ribose-1-phosphate <=> 2-deoxy-D-ribose-5-phosphate  (cytosol)
   Genes: PGM2
   Evidence: PMID 3023765
   Rhea 27658; KEGG R02749; MetaNetX MNXR103116

16. ATP:2-deoxy-D-ribose 5-phosphotransferase, EC 2.7.1.15
   ATP + deoxyribose => 2-deoxy-D-ribose-5-phosphate + ADP + H+  (cytosol)
   Genes: RBKS
   Rhea 30871; KEGG R02750; MetaNetX MNXR97787

17. Glucose 6-Phosphate Dehydrogenase, EC 1.1.1.49
   glucose-6-phosphate + NADP+ => glucono-1,5-lactone-6-phosphate + H+ + NADPH  (cytosol)
   Genes: G6PD
   Evidence: PMID 13575411, 15774558, 16756494, 2753047, 4169027, 4382012
   Rhea 15841; KEGG R00835; MetaNetX MNXR99907
   Note: Harpers illustrated Biochemistry (2009) 28th edition pages 174-183, ISBN:9781282335806

18. 6-Phospho-D-glucono-1,5-lactone lactonohydrolase, EC 3.1.1.31
   glucono-1,5-lactone-6-phosphate + H2O => 6-phospho-D-gluconate + H+  (cytosol)
   Genes: PGLS
   Evidence: PMID 3858849, 3932573, 6852020, 971315
   Rhea 12556; KEGG R02035; MetaNetX MNXR102539

19. Phosphogluconate dehydrogenase, EC 1.1.1.44
   6-phospho-D-gluconate + NADP+ => CO2 + NADPH + ribulose-5-phosphate  (cytosol)
   Genes: PGD
   Evidence: PMID 12398160, 1504088, 15558954, 16756494, 2753047, 3943305, 6212636, 7194116, 7225115, 7623792, 4382012, 13575411
   Rhea 10117, 10116; KEGG R01528; MetaNetX MNXR100389
   Note: Harpers illustrated Biochemistry (2009) 28th edition pages 174-183, ISBN:9781282335806

20. ATP:D-gluconate 6-phosphotransferase, EC 2.3.1.57
   6-phospho-D-gluconate + ADP + H+ <=> ATP + D-gluconic acid  (cytosol)
   Genes: IDNK
   Evidence: PMID 10978316
   Rhea 19433; KEGG R01737; MetaNetX MNXR100390

21. L-Arabinitol 4-Dehydrogenase, EC 3.1.1.4
   NAD+ + D-Arabitol <=> H+ + L-xylulose + NADH  (cytosol)
   Evidence: PMID 16435225

22. Hydrolysis of Glycylphenylalanine
   H2O + Glycyl-Phenylalanine <=> glycine + phenylalanine  (cytosol)
   MetaNetX MNXR100357
   Note: most probable reaction. added during gap filling.

23. D-glucose-6-phosphate:NADP+ 1-oxidoreductase, EC 1.1.1.49
   glucose-6-phosphate + NADP+ => glucono-1,5-lactone-6-phosphate + H+ + NADPH  (endoplasmic reticulum)
   Genes: G6PD
   Evidence: PMID 15774558, 16756494, 2753047, 4169027
   Rhea 15841; KEGG R00835; MetaNetX MNXR99907

24. 6-Phospho-D-glucono-1,5-lactone lactonohydrolase, EC 3.1.1.31
   glucono-1,5-lactone-6-phosphate + H2O => 6-phospho-D-gluconate + H+  (endoplasmic reticulum)
   Genes: H6PD
   Evidence: PMID 3858849, 3932573, 6852020, 971315
   Rhea 12556; KEGG R02035; MetaNetX MNXR102539

25. 6-phospho-D-gluconate:NADP+ 2-oxidoreductase (decarboxylating), EC 1.1.1.44
   6-phospho-D-gluconate + NADP+ => CO2 + NADPH + ribulose-5-phosphate  (endoplasmic reticulum)
   Genes: PGD
   Evidence: PMID 12398160, 1504088, 15558954, 16756494, 2753047, 3943305, 6212636, 7194116, 7225115, 7623792
   Rhea 10117, 10116; KEGG R01528; MetaNetX MNXR100389

26. D-glucose-6-phosphate:NAD+ 1-oxidoreductase, EC 3.1.1.31
   glucono-1,5-lactone-6-phosphate + H+ + NADH <=> glucose-6-phosphate + NAD+  (endoplasmic reticulum)
   Genes: H6PD or PGLS
   KEGG R10520; MetaNetX MNXR99907

Genes: PRPS2, PRPS1, PRPS1L1, G6PD, RBKS, RPIA, PGM2, DERA, TKTL1, TKTL2, TKT, PGD, IDNK, RPE, RPEL1, TALDO1, PFKP, PFKL, PFKM, SHPK, KHK, H6PD, PGLS, ALDH3B1, ALDH3A1, ALDH3B2, ALDH1A3